KBase model GCF_000347635.1: Glycerolipid metabolism
Organism: Paraglaciecola psychrophila 170
3 reactions and 8 genes.
The model file names no subsystems; reactions are grouped by the subsystem or pathway that their identifiers have in BiGG, VMH, KEGG or MetaCyc, so a group may be only a fragment of its pathway.

reaction | equation | compartment | EC | gene rule | PMID
rxn00615_c0: ATP:glycerol 3-phosphotransferase | ATP + Glycerol ⇌ ADP + H+ + Glycerol-3-phosphate | cytosol | 2.7.1.30 | C427_RS03705 | -
rxn00763_c0: Glycerol:NAD+ oxidoreductase | NAD + Glycerol ⇌ NADH + H+ + D-Glyceraldehyde | cytosol | 1.1.1.-, 1.1.1.1, 1.1.1.21 | C427_RS17120 and C427_RS04785 and C427_RS07845 and C427_RS02775 and C427_RS07975 and C427_RS18680 | -
rxn01286_c0: D-Glyceraldehyde:NAD+ oxidoreductase | H2O + NAD + D-Glyceraldehyde → NADH + 2 H+ + Glycerate | cytosol | 1.2.1.3 | C427_RS13105 | -

Genes: C427_RS03705, C427_RS17120, C427_RS04785, C427_RS07845, C427_RS02775, C427_RS07975, C427_RS18680, C427_RS13105